4-hydroxyphenylpyruvate biosynthesis in an organism or community that the file does not name
Subsystem of SGB_006 (petemeng/metagenomics-best-practices), a genome-scale metabolic model of an organism or community that the file does not name. It holds 12 reactions and 2 genes.

- L-Tyrosine + 4-methylthio 2-oxobutyrate ⇌ L-Methionine + p-hydroxyphenylpyruvate in the cytosol. methionine aminotransferase (EC 2.6.1.1, 2.6.1.57, 2.6.1.5, 2.6.1.27), encoded by SGB_006__k141_36432_2 or SGB_006__k141_54292_2.
- L-Glutamate + 4-methylthio 2-oxobutyrate ⇌ L-Methionine + 2-Oxoglutarate in the cytosol. 2-keto-4-methylthiobutyrate transamination (EC 2.6.1.1, 2.6.1.57, 2.6.1.27), encoded by SGB_006__k141_36432_2 or SGB_006__k141_54292_2.
- 2-Oxoglutarate + L-Aspartate ⇌ Oxaloacetate + L-Glutamate in the cytosol. L-Aspartate:2-oxoglutarate aminotransferase (EC 2.6.1.1), encoded by SGB_006__k141_36432_2 or SGB_006__k141_54292_2.
- 2-Oxoglutarate + L-Tryptophan ⇌ L-Glutamate + Indolepyruvate in the cytosol. L-Tryptophan:2-oxoglutarate aminotransferase (EC 2.6.1.1, 2.6.1.57, 2.6.1.27), encoded by SGB_006__k141_36432_2 or SGB_006__k141_54292_2.
- 2-Oxoglutarate + L-Phenylalanine ⇌ L-Glutamate + Phenylpyruvate in the cytosol. L-Phenylalanine:2-oxoglutarate aminotransferase (EC 2.6.1.1), encoded by SGB_006__k141_36432_2 or SGB_006__k141_54292_2.
- 2-Oxoglutarate + L-Tyrosine ⇌ L-Glutamate + p-hydroxyphenylpyruvate in the cytosol. L-Tyrosine:2-oxoglutarate aminotransferase (EC 2.6.1.1), encoded by SGB_006__k141_36432_2 or SGB_006__k141_54292_2.
- 2-Oxoglutarate + L-Cysteine ⇌ L-Glutamate + Mercaptopyruvate in the cytosol. L-Cysteine:2-oxoglutarate aminotransferase (EC 2.6.1.1), encoded by SGB_006__k141_36432_2 or SGB_006__k141_54292_2.
- 2-Oxoglutarate + L-Cysteate ⇌ L-Glutamate + 3-Sulfopyruvate in the cytosol. L-Cysteate:2-oxoglutarate aminotransferase (EC 2.6.1.1), encoded by SGB_006__k141_36432_2 or SGB_006__k141_54292_2.
- 2-Oxoglutarate + 3-Sulfinoalanine ⇌ L-Glutamate + 3-Sulfinopyruvate in the cytosol. 3-Sulfino-L-alanine:2-oxoglutarate aminotransferase (EC 2.6.1.1), encoded by SGB_006__k141_36432_2 or SGB_006__k141_54292_2.
- 2-Oxoglutarate + 5-Hydroxy-L-tryptophan ⇌ L-Glutamate + 5-Hydroxyindolepyruvate in the cytosol. 5-Hydroxy-L-tryptophan:2-oxoglutarate aminotransferase (EC 2.6.1.1, 2.6.1.57, 2.6.1.27), encoded by SGB_006__k141_36432_2 or SGB_006__k141_54292_2.
- 2-Oxoglutarate + (2S,4R)-2-amino-4-hydroxypentanedioate ⇌ L-Glutamate + (2R)-2-hydroxy-4-oxopentanedioate in the cytosol. L-erythro-4-Hydroxyglutamate:2-oxoglutarate aminotransferase (EC 2.6.1.1), encoded by SGB_006__k141_36432_2 or SGB_006__k141_54292_2.
- Oxaloacetate + Pretyrosine ⇌ L-Aspartate + Prephenate in the cytosol. L-arogenate:2-oxoglutarate aminotransferase (EC 2.6.1.1, 2.6.1.57, 2.6.1.27), encoded by SGB_006__k141_36432_2 or SGB_006__k141_54292_2.

Genes: SGB_006__k141_36432_2, SGB_006__k141_54292_2